A KEGG organism pathway
Organism: Staphylococcus aureus subsp. aureus Mu50 (MRSA/VISA) (Prokaryotes > Bacteria > Bacilli > Staphylococcus)
Derived from the reference map by orthology, which does not show that the pathway is active here.

Reactions
- Oxaloacetate + Propanoyl-CoA <=> 2-Methylcitrate. 2-Methylcitrate + CoA <=> Propanoyl-CoA + Oxaloacetate + H2O (R00931, EC 2.3.3.5). Catalysed by 2-methylcitrate synthase: citZ (SAV1695).
- (Z)-But-2-ene-1,2,3-tricarboxylate <=> (2S,3R)-3-Hydroxybutane-1,2,3-tricarboxylate. (2S,3R)-3-Hydroxybutane-1,2,3-tricarboxylate <=> (Z)-But-2-ene-1,2,3-tricarboxylate + H2O (R04425, EC 4.2.1.99). Catalysed by aconitate hydratase A / 2-methylisocitrate dehydratase: citB (SAV1350).
- Propanoyl-CoA <=> Propionyladenylate. Propionyladenylate + CoA <=> AMP + Propanoyl-CoA (R00926, EC 6.2.1.1). Catalysed by acetyl-CoA synthetase: acsA (SAV1733), SAV2609.
- Propionyladenylate <=> Propanoate. ATP + Propanoate <=> Diphosphate + Propionyladenylate (R01354, EC 6.2.1.1). Catalysed by acetyl-CoA synthetase: acsA, SAV2609.
- Propanoyl phosphate <=> Propanoyl-CoA. Propanoyl-CoA + Orthophosphate <=> Propanoyl phosphate + CoA (R00921, EC 2.3.1.8). Catalysed by phosphate acetyltransferase: pta (SAV0588).
- 2-Oxobutanoate <=> Propanoyl-CoA. 2-Oxobutanoate + CoA <=> Propanoyl-CoA + Formate (R06987, EC 2.3.1.54). Catalysed by formate C-acetyltransferase: pflB (SAV0226).
- Thiamin diphosphate + 2-Oxobutanoate => 2-(alpha-Hydroxypropyl)thiamine diphosphate. 2-Oxobutanoate + Thiamin diphosphate <=> 2-(alpha-Hydroxypropyl)thiamine diphosphate + CO2 (R10996, EC 1.2.4.4). Catalysed by 2-oxoisovalerate dehydrogenase E1 component subunit alpha: bfmBAA (SAV1517); 2-oxoisovalerate dehydrogenase E1 component subunit beta: bfmBAB (SAV1516).
- 2-(alpha-Hydroxypropyl)thiamine diphosphate + Enzyme N6-(lipoyl)lysine <=> Enzyme N6-(S-propyldihydrolipoyl)lysine + Thiamin diphosphate (R10997, EC 1.2.4.4). Catalysed by 2-oxoisovalerate dehydrogenase E1 component subunit alpha: bfmBAA; 2-oxoisovalerate dehydrogenase E1 component subunit beta: bfmBAB.
- Enzyme N6-(S-propyldihydrolipoyl)lysine => Enzyme N6-(dihydrolipoyl)lysine + Propanoyl-CoA. Propanoyl-CoA + Enzyme N6-(dihydrolipoyl)lysine <=> CoA + Enzyme N6-(S-propyldihydrolipoyl)lysine (R10998, EC 2.3.1.168). Catalysed by 2-oxoisovalerate dehydrogenase E2 component (dihydrolipoyl transacylase): bmfBB (SAV1515).
- Enzyme N6-(dihydrolipoyl)lysine => Enzyme N6-(lipoyl)lysine. Enzyme N6-(dihydrolipoyl)lysine + NAD+ <=> Enzyme N6-(lipoyl)lysine + NADH + H+ (R07618, EC 1.8.1.4). Catalysed by dihydrolipoyl dehydrogenase: pdhD (SAV1096), SAV1518.
- Propanoate <=> Propanoyl-CoA. Acetyl-CoA + Propanoate <=> Acetate + Propanoyl-CoA (R00928, EC 2.8.3.1). Catalysed by propionate CoA-transferase: SAV0235.
- Propanoate <=> Propanoyl phosphate. ATP + Propanoate <=> ADP + Propanoyl phosphate (R01353, EC 2.7.2.1). Catalysed by acetate kinase: ackA (SAV1711).
- Propenoyl-CoA => Propanoyl-CoA. Propanoyl-CoA + NADP+ <=> Propenoyl-CoA + NADPH + H+ (R00919, EC 1.3.1.-). Catalysed by acrylyl-CoA reductase (NADPH): SAV2370.
- beta-Alanine <=> 3-Oxopropanoate. beta-Alanine + 2-Oxoglutarate <=> 3-Oxopropanoate + L-Glutamate (R00908, EC 2.6.1.19). Catalysed by 4-aminobutyrate aminotransferase: SAV2604.
- Acetyl-CoA => Malonyl-CoA. ATP + Acetyl-CoA + HCO3- <=> ADP + Orthophosphate + Malonyl-CoA (R00742, EC 6.4.1.2). Catalysed by acetyl-CoA carboxylase, biotin carboxylase subunit: accC (SAV1526), SAV1606; acetyl-CoA carboxylase carboxyl transferase subunit alpha: accA (SAV1700); acetyl-CoA carboxylase carboxyl transferase subunit beta: SAV1701; acetyl-CoA carboxylase biotin carboxyl carrier protein: accB (SAV1527), SAV1607.
- Succinate <=> Succinyl-CoA. ATP + Succinate + CoA <=> ADP + Orthophosphate + Succinyl-CoA (R00405, EC 6.2.1.5). Catalysed by succinyl-CoA synthetase alpha subunit: sucD (SAV1246); succinyl-CoA synthetase beta subunit: sucC (SAV1245).
- 2-Hydroxybutanoic acid <=> 2-Oxobutanoate. 2-Hydroxybutanoic acid + NAD+ <=> 2-Oxobutanoate + NADH + H+ (R01000, EC 1.1.1.27). Catalysed by L-lactate dehydrogenase: lctE (SAV0241), SAV2602.
- (S)-Lactate <=> Lactoyl-CoA. Lactoyl-CoA + Propanoate <=> (S)-Lactate + Propanoyl-CoA (R01449, EC 2.8.3.1). Catalysed by propionate CoA-transferase: SAV0235.

The pathway described above: Propanoate metabolism - Staphylococcus aureus subsp. aureus Mu50 (MRSA/VISA)
KEGG pathway sav00640
Class: Metabolism > Carbohydrate metabolism
